Path2Models BMID000000142841: Selenocompound metabolism
Organism: Mycobacterium canettii CIPT 140070010
8 reactions and 8 genes.
The model assigns no subsystems; reactions are grouped by the KEGG pathway of their KEGG reaction, so a group may be only a fragment of its pathway. Arrows are two-way because the pipeline did not curate directions.

1. Hydrogen selenide:NADP+ oxidoreductase, EC 1.8.1.2, 1.8.1.9
   2 H(+) + 3 H2O + 3 NADP(+) + hydrogen selenide <-> 5 H(+) + selenous acid + 3 NADPH  (intracellular)
   Genes: BN42_90447

2. L-selenocysteine selenide-lyase (L-alanine-forming), EC 4.4.1.16
   H(+) + L-alanine zwitterion + an oxidized electron acceptor + hydrogen selenide <-> AH2 + L-selenocysteine zwitterion  (intracellular)
   Genes: BN42_21386

3. ATP:selenate adenylyltransferase, EC 2.7.7.4
   2 H(+) + selenic acid + ATP <-> 2 H(+) + diphosphate(3-) + adenosine 5'-phosphoselenate  (intracellular)
   Genes: BN42_21165

4. Selenomethionine:tRNAMet ligase (AMP-forming), EC 6.1.1.10
   diphosphate(3-) + AMP + Sem-tRNA(Met) <-> L-selenomethionine + ATP + tRNA(Met)  (intracellular)
   Genes: BN42_20830

5. 5-methyltetrahydropteroyltri-L-glutamate:L-selenohomocysteine Se-methyltransferase, EC 2.1.1.13, 2.1.1.14
   5 H(+) + L-selenomethionine + tetrahydropteroyltri-L-glutamate(4-) <-> 5 H(+) + selenohomocysteine + 5-methyltetrahydropteroyltri-L-glutamate(4-)  (intracellular)
   Genes: BN42_20986 or BN42_40035

6. Selenocystathionine L-homocysteine-lyase (deaminating), EC 4.4.1.8
   2 H(+) + NH4(+) + pyruvate + selenohomocysteine <-> 2 H(+) + L-selenocystathionine + H2O  (intracellular)
   Genes: BN42_10108 or BN42_40212

7. Se-methyl-L-selenocysteine methaneselenol-lyase (deaminating; pyruvate-forming), EC 4.4.1.16
   H2O + Se-methyl-L-selenocysteine zwitterion <-> NH4(+) + pyruvate + methylselenol  (intracellular)
   Genes: BN42_21386

8. methaneselenol:NADP+ oxidoreductase, EC 1.8.1.9
   2 H2O + 2 NADP(+) + methylselenol <-> 2 H(+) + Methylselenic acid + 2 NADPH  (intracellular)
   Genes: BN42_90447